Reactions with no subsystem in Listeria monocytogenes serotype 7 str. SLCC2482
Subsystem of Path2Models BMID000000142236, a genome-scale metabolic model of Listeria monocytogenes serotype 7 str. SLCC2482. It holds 19 reactions and 28 genes.

- AH2 + fumarate(2-) <=> succinate(2-) + an oxidized electron acceptor in the intracellular. succinate:acceptor oxidoreductase (EC 1.3.99.1), encoded by LMOSLCC2482_0358.
- H(+) + thioredoxin + trioxidosulfanidosulfate(1-) + O-acetyl-L-serine zwitterion <=> thioredoxin disulfide + acetate + L-cysteine zwitterion + HSO(3)(-) in the intracellular. O3-acetyl-L-serine:thiosulfate 2-amino-2-carboxyethyltransferase (reducing, L-cysteine-forming) (EC 2.5.1.47, 2.5.1.49, 4.2.99.8), encoded by LMOSLCC2482_0223 or LMOSLCC2482_0597.
- citrate <=> acetate + oxaloacetate in the intracellular. citrate oxaloacetate-lyase (forming acetate from the pro-S carboxymethyl group of citrate) (EC 4.1.3.6), encoded by LMOSLCC2482_1624.
- 2 H2O + formaldehyde <=> methanol + hydrogen peroxide in the intracellular. methanol:hydrogen-peroxide oxidoreductase (EC 1.11.1.21, 1.11.1.6, 1.11.1.7), encoded by LMOSLCC2482_2807.
- H2O + cystathionine <=> homocysteine zwitterion + NH4(+) + pyruvate in the intracellular. Cystathionine L-homocysteine-lyase (deaminating) (EC 4.4.1.8), encoded by LMOSLCC2482_1743 or LMOSLCC2482_2373.
- pyruvate + 2-Hydroxyethyl-ThPP <=> H(+) + 2-acetyllactate + Thiamine diphosphate in the intracellular. 2-Acetolactate pyruvate-lyase (carboxylating) (EC 2.2.1.6), encoded by LMOSLCC2482_2040 or LMOSLCC2482_2041 or LMOSLCC2482_2062.
- CoA + pyruvate + NAD(+) <=> NADH(2-) + CO(2) + acetyl-CoA(4-) in the intracellular. pyruvate:NAD+ 2-oxidoreductase (CoA-acetylating) (EC 1.2.1.-, 1.2.1.51, 1.2.4.1, 1.8.1.4, 2.3.1.12), encoded by LMOSLCC2482_1099 or LMOSLCC2482_1100 or LMOSLCC2482_1101 or LMOSLCC2482_1102 or LMOSLCC2482_1423 or LMOSLCC2482_1460 or LMOSLCC2482_1978.
- acetyl-CoA(4-) + Carboxybiotin-carboxyl-carrier protein <=> malonyl-CoA(5-) + Holo-[carboxylase] in the intracellular. Acetyl-CoA:carbon-dioxide ligase (ADP-forming) (EC 6.4.1.2), encoded by LMOSLCC2482_1408 or LMOSLCC2482_1409 or LMOSLCC2482_1629 or LMOSLCC2482_1630.
- ATP + bicarbonate + Holo-[carboxylase] <=> Carboxybiotin-carboxyl-carrier protein + ADP + phosphate in the intracellular. biotin-carboxyl-carrier-protein:carbon-dioxide ligase (ADP-forming) (EC 6.3.4.14), encoded by LMOSLCC2482_1409 or LMOSLCC2482_1408 or LMOSLCC2482_1629 or LMOSLCC2482_1630.
- H(+) + 3-methyl-2-oxobutanoate + Enzyme N6-(lipoyl)lysine <=> CO(2) + [Dihydrolipoyllysine-residue (2-methylpropanoyl)transferase] S-(2-methylpropanoyl)dihydrolipoyllysine in the intracellular. 3-methyl-2-oxobutanoate:[dihydrolipoyllysine-residue (2-methylpropanoyl)transferase] lipoyllysine 2-oxidoreductase (decarboxylating, acceptor-2-methylpropanoylating) (EC 1.2.4.4), encoded by LMOSLCC2482_1424 or LMOSLCC2482_1425.
- H(+) + (S)-3-methyl-2-oxovalerate + Enzyme N6-(lipoyl)lysine <=> CO(2) + [Dihydrolipoyllysine-residue (2-methylpropanoyl)transferase] S-(2-methylbutanoyl)dihydrolipoyllysine in the intracellular. (S)-3-Methyl-2-oxopentanoate:[dihydrolipoyllysine-residue (2-methylpropanoyl)transferase] lipoyllysine 2-oxidoreductase (decarboxylating, acceptor-2-methylpropanoylating) (EC 1.2.4.4), encoded by LMOSLCC2482_1424 or LMOSLCC2482_1425.
- H(+) + 4-methyl-2-oxopentanoate + Enzyme N6-(lipoyl)lysine <=> CO(2) + [Dihydrolipoyllysine-residue (2-methylpropanoyl)transferase] S-(3-methylbutanoyl)dihydrolipoyllysine in the intracellular. 4-methyl-2-oxopentanoate:[dihydrolipoyllysine-residue (2-methylpropanoyl)transferase] lipoyllysine 2-oxidoreductase (decarboxylating, acceptor-2-methylpropanoylating) (EC 1.2.4.4), encoded by LMOSLCC2482_1424 or LMOSLCC2482_1425.
- CoA + 2-oxoglutarate + NAD(+) <=> NADH(2-) + CO(2) + succinyl-CoA(5-) in the intracellular. 2-Oxoglutarate dehydrogenase complex (EC 1.2.1.52, 1.2.4.2, 1.8.1.4, 2.3.1.61), encoded by LMOSLCC2482_1102 or LMOSLCC2482_1423.
- 2 H(+) + 2-oxoglutarate + Enzyme N6-(lipoyl)lysine <=> CO(2) + [Dihydrolipoyllysine-residue succinyltransferase] S-succinyldihydrolipoyllysine in the intracellular. 2-oxoglutarate:[dihydrolipoyllysine-residue succinyltransferase]-lipoyllysine 2-oxidoreductase (decarboxylating, acceptor-succinylating) (EC 1.2.4.2), encoded by LMOSLCC2482_1102 or LMOSLCC2482_1423.
- H(+) + formate <=> CO(2) + H2 in the intracellular. R09094, encoded by LMOSLCC2482_2591.
- NAD(+) + (2R,3S)-3-isopropylmalate(2-) <=> NADH(2-) + CO(2) + 4-methyl-2-oxopentanoate in the intracellular. RXN-13158.c (EC 1.1.1.85), encoded by LMOSLCC2482_2044.
- isocitrate(3-) <=> citrate in the intracellular. citrate hydroxymutase (EC 4.2.1.3), encoded by LMOSLCC2482_1702.
- (2S)-2-isopropylmalate(2-) <=> (2R,3S)-3-isopropylmalate(2-) in the intracellular. 3-isopropylmalate dehydratase (EC 4.2.1.33), encoded by LMOSLCC2482_2045 or LMOSLCC2482_2046.
- glycine + L-tyrosine zwitterion + L-aspartate(1-) + L-lysinium(1+) + L-threonine zwitterion + L-isoleucine zwitterion + L-leucine zwitterion + L-valine zwitterion + L-argininium(1+) + L-asparagine zwitterion + glutamate(1-) + L-glutamine zwitterion + L-proline + L-histidine zwitterion + L-alanine zwitterion + L-serine + L-cysteine zwitterion + L-methionine zwitterion + L-phenylalanine + L-tryptophan zwitterion + AMP + GMP(3-) + CMP + UMP(2-) + dAMP + dGMP(2-) + dCMP(2-) + dTMP + glycogen + ATP => ADP + phosphate + biomass in the biomass. BIOMASS_REACTION, no gene assigned.